A KEGG organism pathway
Organism: Vibrio parahaemolyticus O1:Kuk FDA_R31 (Prokaryotes > Bacteria > other Gammaproteobacteria > Vibrio)
Projected from a reference pathway through KEGG orthologs, so not all of it need apply to this organism.

Reactions:
Acetaldehyde => Acetyl-CoA. Acetaldehyde + CoA + NAD+ <=> Acetyl-CoA + NADH + H+ (R00228, EC 1.2.1.10). Catalysed by acetaldehyde dehydrogenase / alcohol dehydrogenase: M634_12860.
5-Carboxymethyl-2-hydroxymuconate <=> 5-Carboxy-2-oxohept-3-enedioate (R04379, EC 5.3.3.10). Catalysed by 5-carboxymethyl-2-hydroxymuconate isomerase: M634_03200.
3,4-Dihydroxybenzoate => 3-Carboxy-cis,cis-muconate. 3,4-Dihydroxybenzoate + Oxygen <=> 3-Carboxy-cis,cis-muconate (R01631, EC 1.13.11.3). Catalysed by protocatechuate 3,4-dioxygenase, beta subunit: M634_23340.
2-Carboxy-2,5-dihydro-5-oxofuran-2-acetate => 2-Oxo-2,3-dihydrofuran-5-acetate. 2-Carboxy-2,5-dihydro-5-oxofuran-2-acetate <=> 2-Oxo-2,3-dihydrofuran-5-acetate + CO2 (R03470, EC 4.1.1.44). Catalysed by 4-carboxymuconolactone decarboxylase: M634_20860.
Phenol => 4-Hydroxybenzoate. 4-Hydroxybenzoate <=> Phenol + CO2 (R01238, EC 4.1.1.61). Catalysed by flavin prenyltransferase: M634_03560.
1-Hydroxymethylnaphthalene => 1-Naphthaldehyde. 1-Hydroxymethylnaphthalene + NAD+ <=> 1-Naphthaldehyde + NADH + H+ (R06917, EC 1.1.1.1). Catalysed by S-(hydroxymethyl)glutathione dehydrogenase / alcohol dehydrogenase: M634_18510; acetaldehyde dehydrogenase / alcohol dehydrogenase: M634_12860; alcohol dehydrogenase: M634_23710.
(2-Naphthyl)methanol => 2-Naphthaldehyde. (2-Naphthyl)methanol + NAD+ <=> 2-Naphthaldehyde + NADH + H+ (R06927, EC 1.1.1.1). Catalysed by S-(hydroxymethyl)glutathione dehydrogenase / alcohol dehydrogenase: M634_18510; acetaldehyde dehydrogenase / alcohol dehydrogenase: M634_12860; alcohol dehydrogenase: M634_23710.

The pathway described above: Degradation of aromatic compounds - Vibrio parahaemolyticus O1:Kuk FDA_R31
KEGG pathway vpf01220
Class: Pathway map
